A KEGG organism pathway
Organism: Mus pahari (shrew mouse) (Eukaryotes > Animals > Mammals > Rodents) (part 13 of 15)
The steps and any description are KEGG's general ones. This genome's genes are matched to them by orthology.

[Further reactions]
- ITP <=> IDP. ATP + IDP <=> ADP + ITP (R00722, EC 2.7.4.6). Catalysed by nucleoside-diphosphate kinase: Nme7, 110325635, Nme6, 110329056, 110331266, Nme3, Nme4; adenylate/nucleoside-diphosphate kinase: Ak9.
- Ethanol <=> Acetaldehyde. Ethanol + NADP+ <=> Acetaldehyde + NADPH + H+ (R00746, EC 1.1.1.2). Catalysed by alcohol dehydrogenase (NADP+): Akr1a1.
- Ethanol <=> Acetaldehyde. Ethanol + NAD+ <=> Acetaldehyde + NADH + H+ (R00754, EC 1.1.1.1). Catalysed by S-(hydroxymethyl)glutathione dehydrogenase / alcohol dehydrogenase: 110319844; alcohol dehydrogenase 1/7: 110320167, Adh7; alcohol dehydrogenase 4: Adh4.
- D-Sorbitol <=> D-Fructose. D-Sorbitol + NAD+ <=> D-Fructose + NADH + H+ (R00875, EC 1.1.1.14). Catalysed by L-iditol 2-dehydrogenase: Sord.
- beta-Alanyl-L-arginine <=> beta-Alanine. ATP + L-Arginine + beta-Alanine <=> ADP + Orthophosphate + beta-Alanyl-L-arginine (R00912, EC 6.3.2.11). Catalysed by carnosine synthase: Carns1.
- P1,P4-Bis(5'-uridyl) tetraphosphate <=> UTP. P1,P4-Bis(5'-uridyl) tetraphosphate + H2O <=> UTP + UMP (R00969, EC 3.6.1.17). Catalysed by bis(5'-nucleosidyl)-tetraphosphatase: Nudt2.
- Dolichyl phosphate D-mannose <=> GDP-mannose + Dolichyl phosphate. GDP-mannose + Dolichyl phosphate <=> GDP + Dolichyl phosphate D-mannose (R01009, EC 2.4.1.83). Catalysed by dolichol-phosphate mannosyltransferase: Dpm1 (110318614); dolichol phosphate-mannose biosynthesis regulatory protein: Dpm2; dolichol-phosphate mannosyltransferase subunit 3: Dpm3 (110320744).
- D-Ribose <=> D-Ribose 5-phosphate. ATP + D-Ribose <=> ADP + D-Ribose 5-phosphate (R01051, EC 2.7.1.15). Catalysed by ribokinase: Rbks (110324592).
- ADP-ribose <=> D-Ribose 5-phosphate. ADP-ribose + H2O <=> AMP + D-Ribose 5-phosphate (R01054, EC 3.6.1.13, 3.6.1.53). Catalysed by manganese-dependent ADP-ribose/CDP-alcohol diphosphatase: Adprm (110332174); ADP-ribose diphosphatase / 8-oxo-dGDP phosphatase / ADP-D-ribose pyrophosphorylase: Nudt5 (110333951); ADP-ribose diphosphatase: Nudt9 (110330582).
- Histamine <=> L-Histidine. L-Histidine <=> Histamine + CO2 (R01167, EC 4.1.1.22). Catalysed by histidine decarboxylase: Hdc (110318815).
- P1,P4-Bis(5'-guanosyl) tetraphosphate <=> GTP. P1,P4-Bis(5'-guanosyl) tetraphosphate + H2O <=> GTP + GMP (R01232, EC 3.6.1.17). Catalysed by bis(5'-nucleosidyl)-tetraphosphatase: Nudt2.
- 2-Oxosuccinamate <=> Oxaloacetate. 2-Oxosuccinamate + H2O <=> Oxaloacetate + Ammonia (R00348, EC 3.5.1.3). Catalysed by omega-amidase: Nit2.
- Acyl-[acyl-carrier protein] <=> trans-2,3-Dehydroacyl-[acyl-carrier protein]. Acyl-[acyl-carrier protein] + NADP+ <=> trans-2,3-Dehydroacyl-[acyl-carrier protein] + NADPH + H+ (R01404, EC 1.3.1.-). Catalysed by fatty acid synthase, animal type: Fasn; mitochondrial enoyl-[acyl-carrier protein] reductase / trans-2-enoyl-CoA reductase: Mecr.
- D-Xylose <=> D-Xylonolactone. D-Xylose + NADP+ <=> D-Xylonolactone + NADPH + H+ (R01430, EC 1.1.1.179). Catalysed by dihydrodiol dehydrogenase / D-xylose 1-dehydrogenase (NADP): Dhdh (110337709).
- D-Xylose <=> Xylitol. Xylitol + NADP+ <=> D-Xylose + NADPH + H+ (R01431, EC 1.1.1.21). Catalysed by aldehyde reductase: Akr1b1, 110315313, 110315329, 110315340, 110330299.
- Cob(I)alamin <=> Cobamide coenzyme. ATP + Cob(I)alamin <=> Triphosphate + Cobamide coenzyme (R01492, EC 2.5.1.17). Catalysed by cob(I)alamin adenosyltransferase: Mmab.
- Deoxycytidine <=> dCMP. dCMP + H2O <=> Deoxycytidine + Orthophosphate (R01664, EC 3.1.3.5, 3.1.3.89). Catalysed by 5'-nucleotidase: Nt5c2, Nt5c1a, 110324394, 110328789, Nt5m, Nt5c; 5'-deoxynucleotidase: Hddc2; 5'-nucleotidase: Nt5e.
- Deoxycytidine <=> dCMP. ATP + Deoxycytidine <=> ADP + dCMP (R01666, EC 2.7.1.74). Catalysed by deoxycitidine/deoxyadenosine/deoxyguanosine kinase: Dck.
- Butanoic acid <=> Butanoyl-CoA. ATP + Butanoic acid + CoA <=> AMP + Diphosphate + Butanoyl-CoA (R01176, EC 6.2.1.2). Catalysed by medium-chain acyl-CoA synthetase: Acsm3 (110316032), Acsm5 (110323274), Acsm4 (110324507), Acsm2b (110325118); medium-chain acyl-CoA ligase / lipoate-activating enzyme: Acsm1 (110326344).
- Pyridoxal <=> 4-Pyridoxate. Pyridoxal + Oxygen + H2O <=> 4-Pyridoxate + Hydrogen peroxide (R01709, EC 1.2.3.1). Catalysed by aldehyde oxidase: 110321275, Aox1, 110321921.
- Pyridoxal <=> Pyridoxamine. Pyridoxamine + H2O + Oxygen <=> Pyridoxal + Ammonia + Hydrogen peroxide (R01710, EC 1.4.3.5). Catalysed by pyridoxamine 5'-phosphate oxidase: Pnpo.
- Pyridoxal <=> Pyridoxine. Pyridoxine + Oxygen <=> Pyridoxal + Hydrogen peroxide (R01711, EC 1.4.3.5). Catalysed by pyridoxamine 5'-phosphate oxidase: Pnpo.
- (R)-S-Lactoylglutathione <=> (R)-Lactate. (R)-S-Lactoylglutathione + H2O <=> Glutathione + (R)-Lactate (R01736, EC 3.1.2.6). Catalysed by hydroxyacylglutathione hydrolase: Hagh (110338183).
- D-Sorbitol <=> alpha-D-Glucose. D-Sorbitol + NADP+ <=> alpha-D-Glucose + NADPH + H+ (R01787, EC 1.1.1.21). Catalysed by aldehyde reductase: Akr1b1, 110315313, 110315329, 110315340, 110330299.
- Sedoheptulose <=> Sedoheptulose 7-phosphate. ATP + Sedoheptulose <=> ADP + Sedoheptulose 7-phosphate (R01844, EC 2.7.1.14). Catalysed by sedoheptulokinase: Shpk (110332484).
- D-Glucosamine <=> D-Glucosamine 6-phosphate. ATP + D-Glucosamine <=> ADP + D-Glucosamine 6-phosphate (R01961, EC 2.7.1.1). Catalysed by hexokinase: Hk2, Hkdc1, Hk1, Hk3.
- Histamine <=> Imidazole-4-acetaldehyde. Histamine + Oxygen + H2O <=> Imidazole-4-acetaldehyde + Ammonia + Hydrogen peroxide (R02150, EC 1.4.3.22). Catalysed by diamine oxidase: 110316605, 110316610, 110317089, 110317172.
- Imidazole-4-acetaldehyde <=> Imidazole-4-acetate. Imidazole-4-acetaldehyde + NAD+ + H2O <=> Imidazole-4-acetate + NADH + H+ (R04065, EC 1.2.1.3). Catalysed by aldehyde dehydrogenase (NAD+): Aldh2, Aldh1b1, 110331656; aldehyde dehydrogenase family 9 member A1: Aldh9a1; aldehyde dehydrogenase family 7 member A1: Aldh7a1.
- Histamine <=> N-Methylhistamine. S-Adenosyl-L-methionine + Histamine <=> S-Adenosyl-L-homocysteine + N-Methylhistamine (R02155, EC 2.1.1.8). Catalysed by histamine N-methyltransferase: Hnmt (110319128).
- N-Methylhistamine <=> Methylimidazole acetaldehyde. N-Methylhistamine + H2O + Oxygen <=> Methylimidazole acetaldehyde + Ammonia + Hydrogen peroxide (R04674, EC 1.4.3.22, 1.4.3.4). Catalysed by monoamine oxidase: Maoa, Maob; diamine oxidase: 110316605, 110316610, 110317089, 110317172.
- Methylimidazole acetaldehyde <=> Methylimidazoleacetic acid. Methylimidazole acetaldehyde + NAD+ + H2O <=> Methylimidazoleacetic acid + NADH + H+ (R04996, EC 1.2.1.5). Catalysed by aldehyde dehydrogenase (NAD(P)+): Aldh3b2, 110327470, Aldh3a1.
- 5alpha-Pregnane-3,20-dione <=> Progesterone. 5alpha-Pregnane-3,20-dione + NADP+ <=> Progesterone + NADPH + H+ (R02208, EC 1.3.1.22). Catalysed by 3-oxo-5-alpha-steroid 4-dehydrogenase 1: Srd5a1; 3-oxo-5-alpha-steroid 4-dehydrogenase 2: Srd5a2; 3-oxo-5-alpha-steroid 4-dehydrogenase 3 / polyprenol reductase: Srd5a3.
- Prostaglandin H2 <=> Prostaglandin G2. Prostaglandin H2 + Acceptor + H2O <=> Prostaglandin G2 + Reduced acceptor (R00073, EC 1.14.99.1). Catalysed by prostaglandin-endoperoxide synthase 1: Ptgs1 (110318148); prostaglandin-endoperoxide synthase 2: 110315297, Ptgs2 (110321554).
- Prostaglandin G2 <=> Arachidonate. Arachidonate + 2 Oxygen <=> Prostaglandin G2 (R01590, EC 1.14.99.1). Catalysed by prostaglandin-endoperoxide synthase 1: Ptgs1; prostaglandin-endoperoxide synthase 2: 110315297, Ptgs2.
- Arachidonate <=> Phosphatidylcholine. Phosphatidylcholine + H2O <=> 1-Acyl-sn-glycero-3-phosphocholine + Arachidonate (R01317, EC 3.1.1.4). Catalysed by secretory phospholipase A2: Pla2g1b, Pla2g12a, Pla2g2a, Pla2g5, Pla2g2d, Pla2g2f, Pla2g2e, Pla2g2c, Pla2g12b, 110330079, Pla2g3; phospholipase B1, membrane-associated: Plb1; cytosolic phospholipase A2: Pla2g4b, Pla2g4f, Pla2g4d, Pla2g4e, Pla2g4a, Pla2g4c; calcium-independent phospholipase A2: Pla2g6; HRAS-like suppressor 3: 110336749.
- Arachidonate <=> 12(S)-HPETE. Arachidonate + Oxygen <=> 12(S)-HPETE (R01596, EC 1.13.11.31). Catalysed by arachidonate 12-lipoxygenase: Alox12 (110331792), 110332037.
- 12(S)-HPETE <=> Hepoxilin A3 (R07039, EC 5.4.4.7). Catalysed by hydroperoxy icosatetraenoate dehydratase/isomerase: Aloxe3 (110332034).
- 12(S)-HPETE <=> Hepoxilin B3 (R07040, EC 5.4.4.7). Catalysed by hydroperoxy icosatetraenoate dehydratase/isomerase: Aloxe3.
- Arachidonate <=> 12(R)-HPETE. Arachidonate + Oxygen <=> 12(R)-HPETE (R07038, EC 1.13.11.-). Catalysed by arachidonate 12-lipoxygenase (R-type): Alox12b (110332252).
- Arachidonate <=> 14,15-EET. Arachidonate + Oxygen + NADPH + H+ <=> 14,15-EET + NADP+ + H2O (R07048, EC 1.14.14.1). Catalysed by cytochrome P450 family 2 subfamily B: 110336742; cytochrome P450 family 2 subfamily C: 110318652, 110321409, 110323738, 110329470, 110333565; cytochrome P450 family 2 subfamily J: 110323111, 110323251, 110323340, 110323372, 110323386, 110323498.
- 14,15-EET <=> 14,15-DHET. 14,15-EET + H2O <=> 14,15-DHET (R07108, EC 3.3.2.10). Catalysed by soluble epoxide hydrolase / lipid-phosphate phosphatase: Ephx2.
- Arachidonate <=> 11,12-EET. Arachidonate + Oxygen + NADPH + H+ <=> 11,12-EET + NADP+ + H2O (R07050, EC 1.14.14.1). Catalysed by cytochrome P450 family 2 subfamily B: 110336742; cytochrome P450 family 2 subfamily C: 110318652, 110321409, 110323738, 110329470, 110333565; cytochrome P450 family 2 subfamily J: 110323111, 110323251, 110323340, 110323372, 110323386, 110323498; long-chain fatty acid omega-monooxygenase: 110315778, 110322859, 110322974, 110323152, 110323837.
- 11,12-EET <=> 11,12-DHET. 11,12-EET + H2O <=> 11,12-DHET (R07109, EC 3.3.2.10). Catalysed by soluble epoxide hydrolase / lipid-phosphate phosphatase: Ephx2.
- Arachidonate <=> 8,9-EET. Arachidonate + Oxygen + NADPH + H+ <=> 8,9-EET + NADP+ + H2O (R07051, EC 1.14.14.1). Catalysed by cytochrome P450 family 2 subfamily B: 110336742; cytochrome P450 family 2 subfamily C: 110318652, 110321409, 110323738, 110329470, 110333565; cytochrome P450 family 2 subfamily J: 110323111, 110323251, 110323340, 110323372, 110323386, 110323498.
- 8,9-EET <=> 8,9-DHET. 8,9-EET + H2O <=> 8,9-DHET (R07110, EC 3.3.2.10). Catalysed by soluble epoxide hydrolase / lipid-phosphate phosphatase: Ephx2.
- Arachidonate <=> 5,6-EET. Arachidonate + Oxygen + NADPH + H+ <=> 5,6-EET + NADP+ + H2O (R07052, EC 1.14.14.1). Catalysed by cytochrome P450 family 2 subfamily B: 110336742; cytochrome P450 family 2 subfamily C: 110318652, 110321409, 110323738, 110329470, 110333565; cytochrome P450 family 2 subfamily J: 110323111, 110323251, 110323340, 110323372, 110323386, 110323498.
- 5,6-EET <=> 5,6-DHET. 5,6-EET + H2O <=> 5,6-DHET (R07111, EC 3.3.2.10). Catalysed by soluble epoxide hydrolase / lipid-phosphate phosphatase: Ephx2.
- Arachidonate <=> 8(S)-HPETE. Arachidonate + Oxygen <=> 8(S)-HPETE (R07053, EC 1.13.11.-). Catalysed by arachidonate 15-lipoxygenase (second type) / 8-lipoxygenase (S-type): Alox15b (110332396).
- Prostaglandin H2 <=> Prostaglandin I2 (R02267, EC 5.3.99.4). Catalysed by prostacyclin synthase: Ptgis (110318865).
- Prostaglandin D2 <=> Prostaglandin H2. Prostaglandin H2 <=> Prostaglandin D2 (R02266, EC 5.3.99.2). Catalysed by prostaglandin-H2 D-isomerase: Ptgds (110319252); prostaglandin-H2 D-isomerase / glutathione transferase: Hpgds.
- Thromboxane A2 <=> Prostaglandin H2. Prostaglandin H2 <=> Thromboxane A2 (R02268, EC 5.3.99.5). Catalysed by thromboxane-A synthase: Tbxas1 (110317008).
- Nicotinamide-beta-riboside <=> Nicotinamide. Nicotinamide-beta-riboside + Orthophosphate <=> Nicotinamide + alpha-D-Ribose 1-phosphate (R02294, EC 2.4.2.1). Catalysed by purine-nucleoside phosphorylase: Pnp.
- Nicotinamide-beta-riboside <=> Nicotinamide D-ribonucleotide. Nicotinamide D-ribonucleotide + H2O <=> Nicotinamide-beta-riboside + Orthophosphate (R02323, EC 3.1.3.5). Catalysed by 5'-nucleotidase: Nt5c2, Nt5c1a, 110324394, 110328789, Nt5m, Nt5c; 5'-nucleotidase: Nt5e.
- Nicotinamide D-ribonucleotide <=> NAD+. NAD+ + H2O <=> AMP + Nicotinamide D-ribonucleotide (R00103, EC 3.6.1.22, 3.6.1.9). Catalysed by ectonucleotide pyrophosphatase/phosphodiesterase family member 1/3: Enpp3, Enpp1; NAD+ diphosphatase: Nudt13, Nudt12.
- Nicotinamide D-ribonucleotide <=> NAD+. ATP + Nicotinamide D-ribonucleotide <=> Diphosphate + NAD+ (R00137, EC 2.7.7.1, 2.7.7.18). Catalysed by nicotinamide mononucleotide adenylyltransferase: Nmnat2, Nmnat1, Nmnat3.
- Nicotinamide D-ribonucleotide <=> Nicotinamide. Nicotinamide D-ribonucleotide + Diphosphate <=> Nicotinamide + 5-Phospho-alpha-D-ribose 1-diphosphate (R01271, EC 2.4.2.12). Catalysed by nicotinamide phosphoribosyltransferase: Nampt (110324293).
- Nicotinamide-beta-riboside <=> Nicotinamide D-ribonucleotide. ATP + Nicotinamide-beta-riboside <=> ADP + Nicotinamide D-ribonucleotide (R02324, EC 2.7.1.22). Catalysed by nicotinamide/nicotinate riboside kinase: Nmrk2, Nmrk1.
- Bilirubin <=> Bilirubin beta-diglucuronide. 2 UDP-glucuronate + Bilirubin <=> 2 UDP + Bilirubin beta-diglucuronide (R02389, EC 2.4.1.17). Catalysed by glucuronosyltransferase: 110314749, 110314750, 110314791, 110314880, 110315628, 110322609, 110330272, 110330325, 110330329, 110330368, 110330401, 110330746.
- Bilirubin <=> Biliverdin. Bilirubin + NAD+ <=> Biliverdin + NADH + H+ (R02391, EC 1.3.1.24). Catalysed by biliverdin reductase: Blvra (110318000); biliverdin reductase / flavin reductase: Blvrb (110331802).
- Bilirubin <=> Biliverdin. Bilirubin + NADP+ <=> Biliverdin + NADPH + H+ (R02393, EC 1.3.1.24). Catalysed by biliverdin reductase: Blvra; biliverdin reductase / flavin reductase: Blvrb.
- Cysteamine <=> Hypotaurine. Cysteamine + Oxygen <=> Hypotaurine (R02467, EC 1.13.11.19). Catalysed by cysteamine dioxygenase: Ado (110326811).
- Deoxycytidine <=> Deoxyuridine. Deoxycytidine + H2O <=> Deoxyuridine + Ammonia (R02485, EC 3.5.4.5). Catalysed by cytidine deaminase: Cda.
- Deoxyuridine <=> dUMP. ATP + Deoxyuridine <=> ADP + dUMP (R02099, EC 2.7.1.21). Catalysed by thymidine kinase: Tk1, Tk2.
- Deoxyuridine <=> dUMP. dUMP + H2O <=> Deoxyuridine + Orthophosphate (R02102, EC 3.1.3.5, 3.1.3.89). Catalysed by 5'-nucleotidase: Nt5c2, Nt5c1a, 110324394, 110328789, Nt5m, Nt5c; 5'-deoxynucleotidase: Hddc2; 5'-nucleotidase: Nt5e.
- Deoxyuridine <=> Uracil. Deoxyuridine + Orthophosphate <=> Uracil + 2-Deoxy-D-ribose 1-phosphate (R02484, EC 2.4.2.3, 2.4.2.4, 2.4.2.1). Catalysed by uridine phosphorylase: Upp2, Upp1; thymidine phosphorylase: Tymp; purine-nucleoside phosphorylase: Pnp.
- (R)-Lactaldehyde <=> Methylglyoxal. (R)-Lactaldehyde + NAD+ <=> Methylglyoxal + NADH + H+ (R02527, EC 1.1.1.79). Catalysed by glyoxylate/hydroxypyruvate reductase: Grhpr.
- (R)-S-Lactoylglutathione <=> Methylglyoxal. (R)-S-Lactoylglutathione <=> Glutathione + Methylglyoxal (R02530, EC 4.4.1.5). Catalysed by lactoylglutathione lyase: Glo1 (110338159).
- Prostaglandin F2alpha <=> Prostaglandin E2. Prostaglandin F2alpha + NADP+ <=> Prostaglandin E2 + NADPH + H+ (R02581, EC 1.1.1.184, 1.1.1.189). Catalysed by carbonyl reductase 1: 110329855, 110329915; carbonyl reductase 2: 110331898, 110332341; carbonyl reductase 3: Cbr3 (110329889).
- Prostaglandin E2 <=> Prostaglandin H2. Prostaglandin H2 <=> Prostaglandin E2 (R02265, EC 5.3.99.3). Catalysed by microsomal prostaglandin-E synthase 2: Ptges2 (110318582); microsomal prostaglandin-E synthase 1: Ptges (110319350); cytosolic prostaglandin-E synthase: Ptges3 (110326471).
- N-Trimethyl-2-aminoethylphosphonate <=> CMP-N-trimethyl-2-aminoethylphosphonate. CTP + N-Trimethyl-2-aminoethylphosphonate <=> Diphosphate + CMP-N-trimethyl-2-aminoethylphosphonate (R02590, EC 2.7.7.15). Catalysed by choline-phosphate cytidylyltransferase: Pcyt1b, Pcyt1a.
- CMP-N-trimethyl-2-aminoethylphosphonate <=> Diacylglyceryl-N-trimethyl-2-aminoethylphosphonate. CMP-N-trimethyl-2-aminoethylphosphonate + 1,2-Diacyl-sn-glycerol <=> CMP + Diacylglyceryl-N-trimethyl-2-aminoethylphosphonate (R04922, EC 2.7.8.2). Catalysed by diacylglycerol cholinephosphotransferase: Chpt1; choline/ethanolamine phosphotransferase: Cept1.
- beta-D-Fructose 2,6-bisphosphate <=> beta-D-Fructose 6-phosphate. beta-D-Fructose 2,6-bisphosphate + H2O <=> beta-D-Fructose 6-phosphate + Orthophosphate (R02731, EC 3.1.3.46). Catalysed by 6-phosphofructo-2-kinase / fructose-2,6-biphosphatase 3: Pfkfb3 (110334209); fructose-2,6-bisphosphatase: Tigar (110317115).
- beta-D-Fructose 6-phosphate <=> alpha-D-Glucose 6-phosphate. alpha-D-Glucose 6-phosphate <=> beta-D-Fructose 6-phosphate (R02740, EC 5.3.1.9). Catalysed by glucose-6-phosphate isomerase: Gpi.
- 2-Deoxy-D-ribose 1-phosphate <=> 2-Deoxy-D-ribose 5-phosphate (R02749, EC 5.4.2.7). Catalysed by phosphoglucomutase / phosphopentomutase: Pgm2.
- 2-Deoxy-D-ribose 5-phosphate <=> D-Glyceraldehyde 3-phosphate. 2-Deoxy-D-ribose 5-phosphate <=> D-Glyceraldehyde 3-phosphate + Acetaldehyde (R01066, EC 4.1.2.4). Catalysed by deoxyribose-phosphate aldolase: Dera (110316421).
- 2-Deoxy-D-ribose 5-phosphate <=> Deoxyribose. 2-Deoxy-D-ribose 5-phosphate + ADP <=> Deoxyribose + ATP (R02750, EC 2.7.1.15). Catalysed by ribokinase: Rbks.
- 3-Oxoacyl-[acyl-carrier protein] <=> (3R)-3-Hydroxyacyl-[acyl-carrier protein]. (3R)-3-Hydroxyacyl-[acyl-carrier protein] + NADP+ <=> 3-Oxoacyl-[acyl-carrier protein] + NADPH + H+ (R02767, EC 1.1.1.-). Catalysed by carbonyl reductase 4 / 3-oxoacyl-[acyl-carrier protein] reductase beta subunit: Cbr4.
- P1,P4-Bis(5'-xanthosyl) tetraphosphate <=> XTP. P1,P4-Bis(5'-xanthosyl) tetraphosphate + H2O <=> XTP + Xanthosine 5'-phosphate (R02805, EC 3.6.1.17). Catalysed by bis(5'-nucleosidyl)-tetraphosphatase: Nudt2.
- XTP <=> Xanthosine 5'-phosphate. XTP + H2O <=> Xanthosine 5'-phosphate + Diphosphate (R02720, EC 3.6.1.66). Catalysed by XTP/dITP diphosphohydrolase: Itpa.
- 21-Deoxycortisol <=> Cortisol. 21-Deoxycortisol + [Reduced NADPH---hemoprotein reductase] + Oxygen <=> Cortisol + [Oxidized NADPH---hemoprotein reductase] + H2O (R02838, EC 1.14.14.16). Catalysed by steroid 21-monooxygenase: 110335614.
- 5-Hydroxyindoleacetaldehyde <=> Serotonin. Serotonin + H2O + Oxygen <=> 5-Hydroxyindoleacetaldehyde + Ammonia + Hydrogen peroxide (R02908, EC 1.4.3.4). Catalysed by monoamine oxidase: Maoa, Maob.
- Pantetheine <=> Pantetheine 4'-phosphate. ATP + Pantetheine <=> ADP + Pantetheine 4'-phosphate (R02971, EC 2.7.1.33). Catalysed by type II pantothenate kinase: Pank2, Pank1, Pank3.
- Pantetheine <=> Pantothenate. Pantetheine + H2O <=> Pantothenate + Cysteamine (R02973, EC 3.5.1.92). Catalysed by pantetheine hydrolase: Vnn1 (110338225), 110338323.
- Leukotriene B4 <=> Leukotriene A4. Leukotriene A4 + H2O <=> Leukotriene B4 (R03057, EC 3.3.2.6). Catalysed by leukotriene-A4 hydrolase: Lta4h (110326294).
- Leukotriene A4 <=> 5(S)-HPETE. 5(S)-HPETE <=> Leukotriene A4 + H2O (R03058, EC 1.13.11.34). Catalysed by arachidonate 5-lipoxygenase: Alox5 (110315917).
- 5(S)-HPETE <=> Arachidonate. Arachidonate + Oxygen <=> 5(S)-HPETE (R01595, EC 1.13.11.34). Catalysed by arachidonate 5-lipoxygenase: Alox5.
- 5(S)-HPETE <=> 5(S)-HETE. 2 Glutathione + 5(S)-HPETE <=> Glutathione disulfide + 5(S)-HETE + H2O (R07034, EC 1.11.1.12). Catalysed by phospholipid-hydroperoxide glutathione peroxidase: Gpx4.
- 3-Mercaptolactate <=> Mercaptopyruvate. 3-Mercaptolactate + NAD+ <=> Mercaptopyruvate + NADH + H+ (R03104, EC 1.1.1.27). Catalysed by L-lactate dehydrogenase: Ldhb, 110326699, 110326856, 110328267, 110333827, 110338173, 110338443.
- N-Formyl-L-aspartate <=> L-Aspartate. N-Formyl-L-aspartate + H2O <=> Formate + L-Aspartate (R00526, EC 3.5.1.15). Catalysed by aspartoacylase: Aspa.
- 4-Trimethylammoniobutanal <=> 4-Trimethylammoniobutanoate. 4-Trimethylammoniobutanal + NAD+ + H2O <=> 4-Trimethylammoniobutanoate + NADH + H+ (R03283, EC 1.2.1.3, 1.2.1.47). Catalysed by aldehyde dehydrogenase (NAD+): Aldh2, Aldh1b1, 110331656; aldehyde dehydrogenase family 9 member A1: Aldh9a1; aldehyde dehydrogenase family 7 member A1: Aldh7a1.
- 4-Trimethylammoniobutanoate <=> Carnitine. 4-Trimethylammoniobutanoate + 2-Oxoglutarate + Oxygen <=> Carnitine + Succinate + CO2 (R02397, EC 1.14.11.1). Catalysed by gamma-butyrobetaine dioxygenase: Bbox1 (110319316).
- D-myo-Inositol 1,3-bisphosphate <=> Inositol 1-phosphate. D-myo-Inositol 1,3-bisphosphate + H2O <=> Inositol 1-phosphate + Orthophosphate (R03330, EC 3.1.3.64). Catalysed by myotubularin: Mtm1.
- Protein lysine <=> Procollagen 5-hydroxy-L-lysine. Protein lysine + 2-Oxoglutarate + Oxygen <=> Procollagen 5-hydroxy-L-lysine + Succinate + CO2 (R03376, EC 1.14.11.4). Catalysed by procollagen-lysine,2-oxoglutarate 5-dioxygenase 1: Plod1 (110322828); procollagen-lysine,2-oxoglutarate 5-dioxygenase 2: Plod2 (110327389); lysyl hydroxylase/galactosyltransferase/glucosyltransferase: Plod3 (110339077).
- Procollagen 5-hydroxy-L-lysine <=> 5-(D-Galactosyloxy)-L-lysine-procollagen. UDP-alpha-D-galactose + Procollagen 5-hydroxy-L-lysine <=> UDP + 5-(D-Galactosyloxy)-L-lysine-procollagen (R03380, EC 2.4.1.50). Catalysed by collagen beta-1,O-galactosyltransferase: Colgalt2 (110321624), Colgalt1 (110336530); lysyl hydroxylase/galactosyltransferase/glucosyltransferase: Plod3.
- L-Hydroxylysine <=> 5-Phosphooxy-L-lysine. GTP + L-Hydroxylysine <=> GDP + 5-Phosphooxy-L-lysine (R03378, EC 2.7.1.81). Catalysed by hydroxylysine kinase: Hykk (110328023).
- 5-Phosphooxy-L-lysine <=> L-2-Aminoadipate 6-semialdehyde. 5-Phosphooxy-L-lysine + H2O <=> L-2-Aminoadipate 6-semialdehyde + Ammonia + Orthophosphate (R10270, EC 4.2.3.134). Catalysed by 5-phosphonooxy-L-lysine phospho-lyase: Phykpl (110331232).
- 1-(1-Alkenyl)-sn-glycero-3-phosphoethanolamine <=> sn-Glycero-3-phosphoethanolamine. 1-(1-Alkenyl)-sn-glycero-3-phosphoethanolamine + H2O <=> Aldehyde + sn-Glycero-3-phosphoethanolamine (R03415, EC 3.3.2.2). Catalysed by alkenylglycerophosphocholine hydrolase: Tmem86a (110331309), Tmem86b (110336976).
- N6,N6,N6-Trimethyl-L-lysine <=> (3S)-3-Hydroxy-N6,N6,N6-trimethyl-L-lysine. N6,N6,N6-Trimethyl-L-lysine + 2-Oxoglutarate + Oxygen <=> (3S)-3-Hydroxy-N6,N6,N6-trimethyl-L-lysine + Succinate + CO2 (R03451, EC 1.14.11.8). Catalysed by trimethyllysine dioxygenase: Tmlhe (110314603).
- 1D-myo-Inositol 3,4,5,6-tetrakisphosphate <=> 1D-myo-Inositol 1,3,4,5,6-pentakisphosphate. ATP + 1D-myo-Inositol 3,4,5,6-tetrakisphosphate <=> ADP + 1D-myo-Inositol 1,3,4,5,6-pentakisphosphate (R03479, EC 2.7.1.134). Catalysed by inositol-1,3,4-trisphosphate 5/6-kinase / inositol-tetrakisphosphate 1-kinase: Itpk1.
- Phylloquinone <=> Vitamin K1 epoxide. Phylloquinone + Oxidized dithiothreitol + H2O <=> Vitamin K1 epoxide + Dithiothreitol (R03511, EC 1.17.4.4). Catalysed by vitamin-K-epoxide reductase (warfarin-sensitive): Vkorc1 (110332422).
- Vitamin K1 epoxide <=> Phylloquinol. Gla protein + Vitamin K1 epoxide + H2O <=> Gla protein precursor + Phylloquinol + CO2 + Oxygen (R05144, EC 4.1.1.90). Catalysed by vitamin K-dependent gamma-carboxylase: Ggcx (110315938).
- 2-Hydroxyglutarate <=> 2-Oxoglutarate. 2-Hydroxyglutarate + FAD <=> 2-Oxoglutarate + FADH2 (R03534, EC 1.1.99.2). Catalysed by 2-hydroxyglutarate dehydrogenase: L2hgdh (110324754).
- Carbamate <=> Carbamoyl phosphate. ATP + Carbamate <=> ADP + Carbamoyl phosphate (R01395, EC 6.3.5.5). Catalysed by carbamoyl-phosphate synthase / aspartate carbamoyltransferase / dihydroorotase: Cad.
- L-Selenocysteine <=> L-Alanine + Hydrogen selenide. L-Selenocysteine + Reduced acceptor <=> Hydrogen selenide + L-Alanine + Acceptor (R03599, EC 4.4.1.16). Catalysed by selenocysteine lyase: Scly (110321872).
- Hydrogen selenide <=> Selenophosphoric acid. ATP + Hydrogen selenide + H2O <=> AMP + Selenophosphoric acid + Orthophosphate (R03595, EC 2.7.9.3). Catalysed by selenide, water dikinase: Sephs1 (110333797).
- Selenophosphoric acid <=> L-Selenocysteinyl-tRNA(Sec). O-Phosphoseryl-tRNA(Sec) + Selenophosphoric acid + H2O <=> L-Selenocysteinyl-tRNA(Sec) + 2 Orthophosphate (R08224, EC 2.9.1.2). Catalysed by O-phospho-L-seryl-tRNASec:L-selenocysteinyl-tRNA synthase: Sepsecs (110330681).
- (9Z,11E)-(13S)-13-Hydroperoxyoctadeca-9,11-dienoic acid <=> Linoleate. Linoleate + Oxygen <=> (9Z,11E)-(13S)-13-Hydroperoxyoctadeca-9,11-dienoic acid (R03626, EC 1.13.11.33). Catalysed by arachidonate 15-lipoxygenase: 110332116.
- Linoleate <=> Phosphatidylcholine. Phosphatidylcholine + H2O <=> 1-Acyl-sn-glycero-3-phosphocholine + Linoleate (R07064, EC 3.1.1.4). Catalysed by secretory phospholipase A2: Pla2g1b, Pla2g12a, Pla2g2a, Pla2g5, Pla2g2d, Pla2g2f, Pla2g2e, Pla2g2c, Pla2g12b, 110330079, Pla2g3; phospholipase B1, membrane-associated: Plb1; cytosolic phospholipase A2: Pla2g4b, Pla2g4f, Pla2g4d, Pla2g4e, Pla2g4a, Pla2g4c; calcium-independent phospholipase A2: Pla2g6; HRAS-like suppressor 3: 110336749.
- Glutaminyl-tRNA <=> L-Glutamine. ATP + L-Glutamine + tRNA(Gln) <=> AMP + Diphosphate + Glutaminyl-tRNA (R03652, EC 6.1.1.18). Catalysed by glutaminyl-tRNA synthetase: Qars1 (110327256).
- L-Dopachrome <=> 5,6-Dihydroxyindole-2-carboxylate (R03673, EC 5.3.3.12). Catalysed by dopachrome tautomerase: Dct (110325053).
- 5,6-Dihydroxyindole-2-carboxylate <=> 5,6-Indolequinone-2-carboxylic acid. 2 5,6-Dihydroxyindole-2-carboxylate + Oxygen <=> 2 5,6-Indolequinone-2-carboxylic acid + 2 H2O (R08965, EC 1.14.18.-). Catalysed by tyrosinase-related protein 1: Tyrp1 (110323788).
- 5,6-Dihydroxyindole <=> Indole-5,6-quinone. 2 5,6-Dihydroxyindole + Oxygen <=> 2 Indole-5,6-quinone + 2 H2O (R04884, EC 1.14.18.1). Catalysed by tyrosinase: Tyr.
- Aminoacetone <=> Methylglyoxal. Aminoacetone + H2O + Oxygen <=> Methylglyoxal + Ammonia + Hydrogen peroxide (R02529, EC 1.4.3.21, 1.4.3.4). Catalysed by monoamine oxidase: Maoa, Maob; primary-amine oxidase: Aoc2, Aoc3.
- Linoleoyl-CoA <=> gamma-Linolenoyl-CoA. Linoleoyl-CoA + 2 Ferrocytochrome b5 + Oxygen + 2 H+ <=> gamma-Linolenoyl-CoA + 2 Ferricytochrome b5 + 2 H2O (R03814, EC 1.14.19.3). Catalysed by acyl-CoA 6-desaturase (Delta-6 desaturase): Fads2 (110322460).
- Phylloquinone <=> Phylloquinol. Phylloquinone + NADH + H+ <=> Phylloquinol + NAD+ (R03816, EC 1.6.5.2). Catalysed by NAD(P)H dehydrogenase (quinone): Nqo1.
- Tryparedoxin <=> Tryparedoxin disulfide. 2'-Deoxyribonucleoside diphosphate + Tryparedoxin disulfide + H2O <=> Ribonucleoside diphosphate + Tryparedoxin (R08363, EC 1.17.4.1). Catalysed by ribonucleoside-diphosphate reductase subunit M1: Rrm1; ribonucleoside-diphosphate reductase subunit M2: Rrm2, Rrm2b.

Name of this pathway: Metabolic pathways - Mus pahari (shrew mouse)
KEGG pathway mpah01100
